# Monobactam biosynthesis - Streptococcus thermophilus CNRZ1066
KEGG pathway stc00261
Organism: Streptococcus thermophilus CNRZ1066 (Prokaryotes > Bacteria > Bacilli > Streptococcus)
The steps and any description are KEGG's general ones. This genome's genes are matched to them by orthology.
Class: Metabolism > Biosynthesis of other secondary metabolites

Monobactams are beta-lactam antibiotics containing a monocyclic beta-lactam nucleus, which is structurally different from penicillin and cephalosporin core structures with another fused ring. This diagram shows biosynthesis of nocardicin A, a naturally occurring monobactam, via the pentapeptide formed by condensation of L-4-hydroxyphenylglycine (L-pHPG), L-arginine and L-serine. Other naturally occurring monobactams are also shown but the biosynthetic pathway is not yet fully characterized. Sulfazecin and other 3-aminomonobactamic acid derivatives are derived from serine or threonine, and tabtoxinine-beta-lactam is a phytotoxin. Aztreonam, a synthetic monobactam originally isolated as SQ 26,180 from Chromobacterium violaceum, is the first clinically used monobactam.

Reactions:
  L-Aspartate => 4-Phospho-L-aspartate. ATP + L-Aspartate <=> ADP + 4-Phospho-L-aspartate (R00480, EC 2.7.2.4). Catalysed by aspartate kinase: lysC (str0378).
  Pyruvate + L-Aspartate 4-semialdehyde => (2S,4S)-4-Hydroxy-2,3,4,5-tetrahydrodipicolinate. L-Aspartate 4-semialdehyde + Pyruvate <=> (2S,4S)-4-Hydroxy-2,3,4,5-tetrahydrodipicolinate + H2O (R10147, EC 4.3.3.7). Catalysed by 4-hydroxy-tetrahydrodipicolinate synthase: dapA (str1297).
  (2S,4S)-4-Hydroxy-2,3,4,5-tetrahydrodipicolinate => 2,3,4,5-Tetrahydrodipicolinate. 2,3,4,5-Tetrahydrodipicolinate + NAD+ + H2O <=> (2S,4S)-4-Hydroxy-2,3,4,5-tetrahydrodipicolinate + NADH + H+ (R04198, EC 1.17.1.8). Catalysed by 4-hydroxy-tetrahydrodipicolinate reductase: dapB (str0424).
  (2S,4S)-4-Hydroxy-2,3,4,5-tetrahydrodipicolinate => 2,3,4,5-Tetrahydrodipicolinate. 2,3,4,5-Tetrahydrodipicolinate + NADP+ + H2O <=> (2S,4S)-4-Hydroxy-2,3,4,5-tetrahydrodipicolinate + NADPH + H+ (R04199, EC 1.17.1.8). Catalysed by 4-hydroxy-tetrahydrodipicolinate reductase: dapB.

Other genes on the map:
  asd (str1298): aspartate-semialdehyde dehydrogenase [K00133; EC 1.2.1.11]
